One subsystem of Enterobacter-Hormaechei (paromita98/RECONSTRUCTION-OF-GENOME-SCALE-METABOLIC-MODEL), a genome-scale metabolic model of Enterobacter hormaechei: 10 reactions and 4 genes.

1. (2R,3S)-3-methylmalate:NAD+ oxidoreductase, EC 1.1.1.85
   NAD + D-erythro-3-Methylmalate => CO2 + NADH + 2-Oxobutyrate  (cytosol)
   Genes: NZ_CP035385_1_707764_706676

2. L-Leucine:2-oxoglutarate aminotransferase, EC 2.6.1.42
   2-Oxoglutarate + L-Leucine <=> L-Glutamate + 4MOP  (cytosol)

3. L-Valine:2-oxoglutarate aminotransferase, EC 2.6.1.42
   2-Oxoglutarate + L-Valine <=> L-Glutamate + 3-Methyl-2-oxobutanoate  (cytosol)

4. L-Isoleucine:2-oxoglutarate aminotransferase, EC 2.6.1.42
   2-Oxoglutarate + L-Isoleucine <=> L-Glutamate + 3MOP  (cytosol)

5. acetyl-CoA:3-methyl-2-oxobutanoate C-acetyltransferase (thioester-hydrolysing, carboxymethyl-forming), EC 2.3.3.13, 4.1.3.12
   H2O + Acetyl-CoA + 3-Methyl-2-oxobutanoate => H+ + CoA + 2-Isopropylmalate  (cytosol)
   Genes: NZ_CP035385_1_709335_707779

6. 2-Isopropylmalate hydro-lyase, EC 4.2.1.33
   2-Isopropylmalate <=> H2O + 2-Isopropylmaleate  (cytosol)
   Genes: NZ_CP035385_1_705247_704660 and NZ_CP035385_1_706670_705276

7. 3-Isopropylmalate hydro-lyase, EC 4.2.1.33
   3-Isopropylmalate <=> H2O + 2-Isopropylmaleate  (cytosol)
   Genes: NZ_CP035385_1_705247_704660 and NZ_CP035385_1_706670_705276

8. 3-isopropylmalate dehydratase, EC 4.2.1.33
   2-Isopropylmalate <=> 3-Isopropylmalate  (cytosol)
   Genes: NZ_CP035385_1_705247_704660 and NZ_CP035385_1_706670_705276

9. 3-Isopropylmalate:NAD+ oxidoreductase, EC 1.1.1.85
   NAD + 3-Isopropylmalate <=> H+ + NADH + 2-isopropyl-3-oxosuccinate  (cytosol)
   Genes: NZ_CP035385_1_707764_706676

10. 3-isopropylmalate dehydrogenase, EC 1.1.1.85
   NAD + 3-Isopropylmalate => CO2 + NADH + 4MOP  (cytosol)
   Genes: NZ_CP035385_1_707764_706676

Genes: NZ_CP035385_1_707764_706676, NZ_CP035385_1_709335_707779, NZ_CP035385_1_705247_704660, NZ_CP035385_1_706670_705276

Subsystem: L-leucine biosynthesis